# Catabolism of salicylate esters (SalAR Operon activation) (SMP0537852)

Organism: Bacteroides fragilis NCTC 9343
Category: Metabolite Pathway / Metabolic
Propagated by homology from SMP0290493

## Summary
The salAR operon in Acinetobacter sp. strain ADP1 is a sophisticated regulatory unit that plays a crucial role in the catabolism of salicylate, a compound that can originate from sources such as ethyl salicylate. When the concentration of salicylate in the environment reaches a high level, it acts as an inducer for the regulatory protein SalR. Upon its activation, SalR binds to the promoter region of the salAR operon, initiating the transcription of its genes. This process primarily enhances the expression of salA, which encodes salicylate hydroxylase. This enzyme catalyzes the conversion of salicylate into catechol, an important metabolic intermediate. Once produced, catechol is further processed by the catBCIJFD operon, which is integral to the subsequent degradation pathway. This operon facilitates the transformation of catechol into 3-Oxoadipate , which is then broken down into succinate. Succinate is a pivotal component that enters the tricarboxylic acid (TCA) cycle, thereby contributing to the organism’s energy production. Through this metabolic route, Acinetobacter sp. strain ADP1 not only efficiently utilizes salicylate and its derivatives as carbon sources but also integrates the breakdown products into its broader energy-generating pathways. This seamless transition from salicylate to catechol and subsequently to succinate underscores the intricacy and efficiency of metabolic regulation in responses to environmental cues, illustrating the organism's ability to adapt to diverse substrates and optimize its energy yield.